A KEGG organism pathway
Organism: Aquabacterium olei (Prokaryotes > Bacteria > Betaproteobacteria > Aquabacterium)
Derived from the reference map by orthology, which does not show that the pathway is active here.

[Reaction sequence 1]
1) CO2 + D-Ribulose 1,5-bisphosphate => 3-Phospho-D-glycerate. D-Ribulose 1,5-bisphosphate + CO2 + H2O <=> 2 3-Phospho-D-glycerate (R00024, EC 4.1.1.39). Catalysed by ribulose-bisphosphate carboxylase large chain: rbcL (DEH84_11950); ribulose-bisphosphate carboxylase small chain: DEH84_11945.
2) 3-Phospho-D-glycerate <=> 3-Phospho-D-glyceroyl phosphate. ATP + 3-Phospho-D-glycerate <=> ADP + 3-Phospho-D-glyceroyl phosphate (R01512, EC 2.7.2.3). Catalysed by phosphoglycerate kinase: pgk (DEH84_01320).
3) 3-Phospho-D-glyceroyl phosphate <=> D-Glyceraldehyde 3-phosphate. D-Glyceraldehyde 3-phosphate + Orthophosphate + NAD+ <=> 3-Phospho-D-glyceroyl phosphate + NADH + H+ (R01061, EC 1.2.1.12). Catalysed by glyceraldehyde 3-phosphate dehydrogenase (phosphorylating): gap (DEH84_02420).
4) D-Glyceraldehyde 3-phosphate <=> Glycerone phosphate (R01015, EC 5.3.1.1). Catalysed by triosephosphate isomerase (TIM): DEH84_11245.
5) D-Glyceraldehyde 3-phosphate + Glycerone phosphate <=> D-Fructose 1,6-bisphosphate. D-Fructose 1,6-bisphosphate <=> Glycerone phosphate + D-Glyceraldehyde 3-phosphate (R01068, EC 4.1.2.13). Catalysed by fructose-bisphosphate aldolase, class II: DEH84_01350.
6) D-Fructose 1,6-bisphosphate => D-Fructose 6-phosphate. D-Fructose 1,6-bisphosphate + H2O <=> D-Fructose 6-phosphate + Orthophosphate (R00762, EC 3.1.3.11). Catalysed by fructose-1,6-bisphosphatase I / sedoheptulose-1,7-bisphosphatase: DEH84_11935; fructose-1,6-bisphosphatase I: DEH84_12065.
7) D-Fructose 6-phosphate + D-Glyceraldehyde 3-phosphate <=> D-Erythrose 4-phosphate + D-Xylulose 5-phosphate (R01067, EC 2.2.1.1). Catalysed by transketolase: tkt (DEH84_02415).
8) D-Erythrose 4-phosphate + Glycerone phosphate => Sedoheptulose 1,7-bisphosphate. Sedoheptulose 1,7-bisphosphate <=> Glycerone phosphate + D-Erythrose 4-phosphate (R01829, EC 4.1.2.13). Catalysed by fructose-bisphosphate aldolase, class II: DEH84_01350.
9) From the product of step 7: D-Erythrose 4-phosphate + D-Fructose 6-phosphate <=> Sedoheptulose 7-phosphate + D-Glyceraldehyde 3-phosphate. Sedoheptulose 7-phosphate + D-Glyceraldehyde 3-phosphate <=> D-Erythrose 4-phosphate + D-Fructose 6-phosphate (R08575, EC 2.2.1.2). Catalysed by transaldolase: tal (DEH84_03450).
10) From the product of step 8: Sedoheptulose 1,7-bisphosphate => Sedoheptulose 7-phosphate. Sedoheptulose 1,7-bisphosphate + H2O <=> Sedoheptulose 7-phosphate + Orthophosphate (R01845, EC 3.1.3.11, 3.1.3.37). Catalysed by fructose-1,6-bisphosphatase I / sedoheptulose-1,7-bisphosphatase: DEH84_11935.
11) Sedoheptulose 7-phosphate + D-Glyceraldehyde 3-phosphate <=> D-Ribose 5-phosphate + D-Xylulose 5-phosphate (R01641, EC 2.2.1.1). Catalysed by transketolase: tkt.
12) D-Ribose 5-phosphate <=> D-Ribulose 5-phosphate (R01056, EC 5.3.1.6). Catalysed by ribose 5-phosphate isomerase A: DEH84_09030.
13) From the product of step 11: D-Xylulose 5-phosphate <=> D-Ribulose 5-phosphate. D-Ribulose 5-phosphate <=> D-Xylulose 5-phosphate (R01529, EC 5.1.3.1). Catalysed by ribulose-phosphate 3-epimerase: DEH84_00605.
14) D-Ribulose 5-phosphate => D-Ribulose 1,5-bisphosphate. ATP + D-Ribulose 5-phosphate <=> ADP + D-Ribulose 1,5-bisphosphate (R01523, EC 2.7.1.19). Catalysed by phosphoribulokinase: DEH84_11930.

[Reaction sequence 2]
1) Acetyl-CoA + Oxaloacetate <=> Citrate. Citrate + CoA <=> Acetyl-CoA + H2O + Oxaloacetate (R00351, EC 2.3.3.1, 2.3.3.5). Catalysed by citrate synthase: gltA (DEH84_12245); 2-methylcitrate synthase: DEH84_12305.
2) Citrate => Isocitrate. Citrate <=> cis-Aconitate + H2O (R01325, EC 4.2.1.3). Catalysed by aconitate hydratase: acnA (DEH84_12385); aconitate hydratase 2 / 2-methylisocitrate dehydratase: acnB (DEH84_12340). Then: Isocitrate <=> cis-Aconitate + H2O (R01900, EC 4.2.1.3). Catalysed by aconitate hydratase: acnA; aconitate hydratase 2 / 2-methylisocitrate dehydratase: acnB. Alternatively: Citrate <=> Isocitrate (R01324, EC 4.2.1.3). Catalysed by aconitate hydratase: acnA; aconitate hydratase 2 / 2-methylisocitrate dehydratase: acnB.
3) Isocitrate => 2-Oxoglutarate. Isocitrate + NADP+ <=> Oxalosuccinate + NADPH + H+ (R01899, EC 1.1.1.42). Catalysed by isocitrate dehydrogenase: DEH84_06555. Then: Oxalosuccinate <=> 2-Oxoglutarate + CO2 (R00268, EC 1.1.1.42). Catalysed by isocitrate dehydrogenase: DEH84_06555. Alternatively: Isocitrate + NADP+ <=> 2-Oxoglutarate + CO2 + NADPH + H+ (R00267, EC 1.1.1.42). Catalysed by isocitrate dehydrogenase: DEH84_06555.
4) 2-Oxoglutarate + Enzyme N6-(lipoyl)lysine => [Dihydrolipoyllysine-residue succinyltransferase] S-succinyldihydrolipoyllysine. 2-Oxoglutarate + Thiamin diphosphate <=> 3-Carboxy-1-hydroxypropyl-ThPP + CO2 (R00621, EC 1.2.4.2). Catalysed by 2-oxoglutarate dehydrogenase E1 component: sucA (DEH84_08935). Then: 3-Carboxy-1-hydroxypropyl-ThPP + Enzyme N6-(lipoyl)lysine <=> [Dihydrolipoyllysine-residue succinyltransferase] S-succinyldihydrolipoyllysine + Thiamin diphosphate (R03316, EC 1.2.4.2). Catalysed by 2-oxoglutarate dehydrogenase E1 component: sucA. Alternatively: 2-Oxoglutarate + Enzyme N6-(lipoyl)lysine <=> [Dihydrolipoyllysine-residue succinyltransferase] S-succinyldihydrolipoyllysine + CO2 (R01700, EC 1.2.4.2). Catalysed by 2-oxoglutarate dehydrogenase E1 component: sucA.
5) [Dihydrolipoyllysine-residue succinyltransferase] S-succinyldihydrolipoyllysine => Succinyl-CoA + Enzyme N6-(dihydrolipoyl)lysine. Succinyl-CoA + Enzyme N6-(dihydrolipoyl)lysine <=> CoA + [Dihydrolipoyllysine-residue succinyltransferase] S-succinyldihydrolipoyllysine (R02570, EC 2.3.1.61). Catalysed by 2-oxoglutarate dehydrogenase E2 component (dihydrolipoamide succinyltransferase): DEH84_08940.
6) Enzyme N6-(dihydrolipoyl)lysine => Enzyme N6-(lipoyl)lysine. Enzyme N6-(dihydrolipoyl)lysine + NAD+ <=> Enzyme N6-(lipoyl)lysine + NADH + H+ (R07618, EC 1.8.1.4). Catalysed by dihydrolipoyl dehydrogenase: lpdA (DEH84_08945), lpdA (DEH84_09070).
7) Succinyl-CoA <=> Succinate. ATP + Succinate + CoA <=> ADP + Orthophosphate + Succinyl-CoA (R00405, EC 6.2.1.5). Catalysed by succinyl-CoA synthetase alpha subunit: DEH84_02365; succinyl-CoA synthetase beta subunit: DEH84_02360. Alternatively: Succinyl-CoA + Acetate <=> Acetyl-CoA + Succinate (R10343, EC 2.8.3.18). Catalysed by succinyl-CoA:acetate CoA-transferase: DEH84_00500.
8) Succinate <=> Fumarate. Quinone + Succinate <=> Hydroquinone + Fumarate (R02164, EC 1.3.5.1). Catalysed by succinate dehydrogenase flavoprotein subunit: DEH84_12260; succinate dehydrogenase iron-sulfur subunit: sdhB (DEH84_12255); succinate dehydrogenase cytochrome b subunit: sdhC (DEH84_12270); succinate dehydrogenase membrane anchor subunit: sdhD (DEH84_12265).
9) Fumarate <=> (S)-Malate. (S)-Malate <=> Fumarate + H2O (R01082, EC 4.2.1.2). Catalysed by fumarate hydratase, class I: DEH84_11340; fumarate hydratase, class II: DEH84_03825.
10) (S)-Malate <=> Oxaloacetate. (S)-Malate + NAD+ <=> Oxaloacetate + NADH + H+ (R00342, EC 1.1.1.37). Catalysed by malate dehydrogenase: DEH84_12280.

[Reaction sequence 3]
1) Glycerone phosphate <=> D-Glyceraldehyde 3-phosphate. Reaction R01015 (DEH84_11245), as in step 4 of reaction sequence 1.
2) D-Glyceraldehyde 3-phosphate <=> 3-Phospho-D-glyceroyl phosphate. Reaction R01061 (gap), as in step 3 of reaction sequence 1.
3) 3-Phospho-D-glyceroyl phosphate <=> 3-Phospho-D-glycerate. Reaction R01512 (pgk), as in step 2 of reaction sequence 1.
4) 3-Phospho-D-glycerate <=> 2-Phospho-D-glycerate. 2-Phospho-D-glycerate <=> 3-Phospho-D-glycerate (R01518, EC 5.4.2.11). Catalysed by 2,3-bisphosphoglycerate-dependent phosphoglycerate mutase: DEH84_14915; 2,3-bisphosphoglycerate-dependent phosphoglycerate mutase: DEH84_15310.
5) 2-Phospho-D-glycerate <=> Phosphoenolpyruvate. 2-Phospho-D-glycerate <=> Phosphoenolpyruvate + H2O (R00658, EC 4.2.1.11). Catalysed by enolase 1/2/3: DEH84_09770.
6) Phosphoenolpyruvate => Pyruvate. ATP + Pyruvate <=> ADP + Phosphoenolpyruvate (R00200, EC 2.7.1.40). Catalysed by pyruvate kinase: pyk (DEH84_01345).

[Reaction sequence 4]
1) Oxaloacetate + Propanoyl-CoA <=> 2-Methylcitrate. 2-Methylcitrate + CoA <=> Propanoyl-CoA + Oxaloacetate + H2O (R00931, EC 2.3.3.5). Catalysed by 2-methylcitrate synthase: DEH84_12305.
2) 2-Methylcitrate => 2-Methyl-trans-aconitate. 2-Methylcitrate <=> 2-Methyl-trans-aconitate + H2O (R11263, EC 4.2.1.117). Catalysed by 2-methylcitrate dehydratase (2-methyl-trans-aconitate forming): acnD (DEH84_12310).
3) 2-Methyl-trans-aconitate <=> (Z)-But-2-ene-1,2,3-tricarboxylate (R11264, EC 5.3.3.-). Catalysed by 2-methylaconitate isomerase: prpF (DEH84_12330).
4) (Z)-But-2-ene-1,2,3-tricarboxylate <=> (2S,3R)-3-Hydroxybutane-1,2,3-tricarboxylate. (2S,3R)-3-Hydroxybutane-1,2,3-tricarboxylate <=> (Z)-But-2-ene-1,2,3-tricarboxylate + H2O (R04425, EC 4.2.1.99). Catalysed by aconitate hydratase 2 / 2-methylisocitrate dehydratase: acnB; aconitate hydratase A / 2-methylisocitrate dehydratase: acnA.
5) (2S,3R)-3-Hydroxybutane-1,2,3-tricarboxylate <=> Succinate. (2S,3R)-3-Hydroxybutane-1,2,3-tricarboxylate <=> Pyruvate + Succinate (R00409, EC 4.1.3.30). Catalysed by isocitrate/methylisocitrate lyase: DEH84_10435; methylisocitrate lyase: DEH84_12300.
6) Succinate <=> Fumarate. Reaction R02164 (DEH84_12260, sdhB, sdhC, sdhD), as in step 8 of reaction sequence 2.
7) Fumarate <=> (S)-Malate. Reaction R01082 (DEH84_11340, DEH84_03825), as in step 9 of reaction sequence 2.
8) (S)-Malate <=> Oxaloacetate. Reaction R00342 (DEH84_12280), as in step 10 of reaction sequence 2.

[Reaction sequence 5]
1) Acetyl-CoA + Oxaloacetate <=> Citrate. Reaction R00351 (gltA, DEH84_12305), as in step 1 of reaction sequence 2.
2) Citrate => cis-Aconitate. Reaction R01325 (acnA, acnB), as in step 2 of reaction sequence 2.
3) cis-Aconitate => Isocitrate. Reaction R01900 (acnA, acnB), as in step 2 of reaction sequence 2.
4) Isocitrate => Glyoxylate. Isocitrate <=> Succinate + Glyoxylate (R00479, EC 4.1.3.1). Catalysed by isocitrate/methylisocitrate lyase: DEH84_10435.
5) Acetyl-CoA + Glyoxylate <=> (S)-Malate. (S)-Malate + CoA <=> Acetyl-CoA + H2O + Glyoxylate (R00472, EC 2.3.3.9). Catalysed by malate synthase: DEH84_01130.
6) (S)-Malate <=> Oxaloacetate. Reaction R00342 (DEH84_12280), as in step 10 of reaction sequence 2.

[Reaction sequence 6]
1) beta-D-Glucose 6-phosphate => D-Glucono-1,5-lactone 6-phosphate. beta-D-Glucose 6-phosphate + NADP+ <=> D-Glucono-1,5-lactone 6-phosphate + NADPH + H+ (R02736, EC 1.1.1.363, 1.1.1.49). Catalysed by glucose-6-phosphate 1-dehydrogenase: zwf (DEH84_03445), zwf (DEH84_11870).
2) D-Glucono-1,5-lactone 6-phosphate => 6-Phospho-D-gluconate. D-Glucono-1,5-lactone 6-phosphate + H2O <=> 6-Phospho-D-gluconate (R02035, EC 3.1.1.31). Catalysed by 6-phosphogluconolactonase: pgl (DEH84_11865).
3) 6-Phospho-D-gluconate => 2-Dehydro-3-deoxy-6-phospho-D-gluconate. 6-Phospho-D-gluconate <=> 2-Dehydro-3-deoxy-6-phospho-D-gluconate + H2O (R02036, EC 4.2.1.12). Catalysed by phosphogluconate dehydratase: DEH84_11875.
4) 2-Dehydro-3-deoxy-6-phospho-D-gluconate <=> D-Glyceraldehyde 3-phosphate + Pyruvate (R05605, EC 4.1.2.14). Catalysed by 2-dehydro-3-deoxyphosphogluconate aldolase / (4S)-4-hydroxy-2-oxoglutarate aldolase: DEH84_11880.

[Reaction sequence 7]
1) Glycine + Lipoylprotein <=> [Protein]-S8-aminomethyldihydrolipoyllysine + CO2 (R03425, EC 1.4.4.2). Catalysed by glycine cleavage system P protein (glycine dehydrogenase): gcvP (DEH84_07880).
2) [Protein]-S8-aminomethyldihydrolipoyllysine + Tetrahydrofolate <=> Dihydrolipoylprotein + 5,10-Methylenetetrahydrofolate + Ammonia (R04125, EC 2.1.2.10). Catalysed by glycine cleavage system T protein (aminomethyltransferase): DEH84_07890, DEH84_17390, DEH84_17430.
3) Dihydrolipoylprotein => Lipoylprotein. Dihydrolipoylprotein + NAD+ <=> Lipoylprotein + NADH + H+ (R03815, EC 1.8.1.4). Catalysed by dihydrolipoyl dehydrogenase: lpdA.
4) From the substrate of step 2: Glycine + Tetrahydrofolate => Ammonia + 5,10-Methylenetetrahydrofolate. Glycine + Tetrahydrofolate + NAD+ <=> 5,10-Methylenetetrahydrofolate + Ammonia + CO2 + NADH + H+ (R01221, EC 1.4.1.27). Catalysed by glycine cleavage system P protein (glycine dehydrogenase): gcvP; dihydrolipoyl dehydrogenase: lpdA; glycine cleavage system T protein (aminomethyltransferase): DEH84_07890, DEH84_17390, DEH84_17430; glycine cleavage system H protein: gcvH (DEH84_07885).

[Reaction sequence 8]
1) 3-Phospho-D-glycerate => 3-Phosphonooxypyruvate. 3-Phospho-D-glycerate + NAD+ <=> 3-Phosphonooxypyruvate + NADH + H+ (R01513, EC 1.1.1.95). Catalysed by D-3-phosphoglycerate dehydrogenase / 2-oxoglutarate reductase: DEH84_09475.
2) 3-Phosphonooxypyruvate => O-Phospho-L-serine. O-Phospho-L-serine + 2-Oxoglutarate <=> 3-Phosphonooxypyruvate + L-Glutamate (R04173, EC 2.6.1.52). Catalysed by phosphoserine aminotransferase: DEH84_13590.
3) O-Phospho-L-serine => L-Serine. O-Phospho-L-serine + H2O <=> L-Serine + Orthophosphate (R00582, EC 3.1.3.3). Catalysed by phosphoserine phosphatase: serB (DEH84_10510).

[Reaction sequence 9]
1) L-Serine => O-Acetyl-L-serine. L-Serine + Acetyl-CoA <=> O-Acetyl-L-serine + CoA (R00586, EC 2.3.1.30). Catalysed by serine O-acetyltransferase: cysE (DEH84_09810).
2) O-Acetyl-L-serine + Hydrogen sulfide => L-Cysteine. O-Acetyl-L-serine + Hydrogen sulfide <=> L-Cysteine + Acetate (R00897, EC 2.5.1.47). Catalysed by cysteine synthase: cysK (DEH84_01810).

[Reaction sequence 10]
1) Acetyl-CoA <=> Acetyl phosphate. Acetyl-CoA + Orthophosphate <=> CoA + Acetyl phosphate (R00230, EC 2.3.1.8). Catalysed by phosphate acetyltransferase: DEH84_15035.
2) Acetyl phosphate <=> Acetate. ATP + Acetate <=> ADP + Acetyl phosphate (R00315, EC 2.7.2.1). Catalysed by acetate kinase: DEH84_15030.

[Reaction sequence 11]
1) (S)-Malate <=> Pyruvate + CO2. (S)-Malate + NADP+ <=> Pyruvate + CO2 + NADPH + H+ (R00216, EC 1.1.1.40). Catalysed by malate dehydrogenase (oxaloacetate-decarboxylating)(NADP+): DEH84_03960, DEH84_17060.
2) Pyruvate => Phosphoenolpyruvate. ATP + Pyruvate + Orthophosphate <=> AMP + Phosphoenolpyruvate + Diphosphate (R00206, EC 2.7.9.1). Catalysed by pyruvate, orthophosphate dikinase: DEH84_18000.

[Reaction sequence 12 (genes listed for only part of it)]
1) beta-D-Glucose 6-phosphate => D-Glucono-1,5-lactone 6-phosphate. Reaction R02736 (zwf), as in step 1 of reaction sequence 6. Alternatively: beta-D-Glucose 6-phosphate + NAD+ <=> D-Glucono-1,5-lactone 6-phosphate + NADH + H+ (R10907, EC 1.1.1.363). Catalysed by glucose-6-phosphate 1-dehydrogenase: zwf.
2) D-Glucono-1,5-lactone 6-phosphate => 6-Phospho-D-gluconate. Reaction R02035 (pgl), as in step 2 of reaction sequence 6.
3) 6-Phospho-D-gluconate => D-Ribulose 5-phosphate. Reaction R01528 or R10221. No gene is listed for this step.
4) D-Ribulose 5-phosphate <=> D-Xylulose 5-phosphate. Reaction R01529 (DEH84_00605), as in step 13 of reaction sequence 1.
5) From the product of step 3: D-Ribulose 5-phosphate <=> D-Ribose 5-phosphate. Reaction R01056 (DEH84_09030), as in step 12 of reaction sequence 1.
6) D-Ribose 5-phosphate + D-Xylulose 5-phosphate <=> Sedoheptulose 7-phosphate + D-Glyceraldehyde 3-phosphate. Reaction R01641 (tkt), as in step 11 of reaction sequence 1.
7) Sedoheptulose 7-phosphate + D-Glyceraldehyde 3-phosphate <=> D-Erythrose 4-phosphate + D-Fructose 6-phosphate. Reaction R08575 (tal), as in step 9 of reaction sequence 1.
8) D-Erythrose 4-phosphate + D-Xylulose 5-phosphate <=> D-Fructose 6-phosphate + D-Glyceraldehyde 3-phosphate. Reaction R01067 (tkt), as in step 7 of reaction sequence 1.
9) D-Fructose 6-phosphate <=> alpha-D-Glucose 6-phosphate. alpha-D-Glucose 6-phosphate <=> D-Fructose 6-phosphate (R13199, EC 5.3.1.9). Catalysed by glucose-6-phosphate isomerase: DEH84_03455.
10) alpha-D-Glucose 6-phosphate <=> beta-D-Glucose 6-phosphate (R02739, EC 5.3.1.9). Catalysed by glucose-6-phosphate isomerase: DEH84_03455.

[Reaction sequence 13 (genes listed for only part of it)]
1) Acetyl-CoA <=> Pyruvate. Reaction R01196 or R10866. No gene is listed for this step.
2) Pyruvate => Phosphoenolpyruvate. ATP + Pyruvate + H2O <=> AMP + Phosphoenolpyruvate + Orthophosphate (R00199, EC 2.7.9.2). Catalysed by pyruvate, water dikinase: DEH84_07865. Alternatively: Reaction R00206 (DEH84_18000), as in step 2 of reaction sequence 11.
3) Phosphoenolpyruvate => Oxaloacetate. Orthophosphate + Oxaloacetate <=> H2O + Phosphoenolpyruvate + CO2 (R00345, EC 4.1.1.31). Catalysed by phosphoenolpyruvate carboxylase: DEH84_02255.
4) Oxaloacetate <=> (S)-Malate. Reaction R00342 (DEH84_12280), as in step 10 of reaction sequence 2.
5) (S)-Malate <=> Fumarate. Reaction R01082 (DEH84_11340, DEH84_03825), as in step 9 of reaction sequence 2.
6) Fumarate <=> Succinate. Reaction R02164 (DEH84_12260, sdhB, sdhC, sdhD), as in step 8 of reaction sequence 2.
7) Succinate <=> Succinyl-CoA. Reaction R00405 (DEH84_02365, DEH84_02360), as in step 7 of reaction sequence 2.
8) Succinyl-CoA <=> 2-Oxoglutarate. Reaction R01197. No gene is listed for this step.
9) 2-Oxoglutarate <=> Isocitrate. Reaction R00267 (DEH84_06555), as in step 3 of reaction sequence 2.
10) Isocitrate => cis-Aconitate. Reaction R01900 (acnA, acnB), as in step 2 of reaction sequence 2.
11) cis-Aconitate => Citrate. Reaction R01325 (acnA, acnB), as in step 2 of reaction sequence 2.
12) Citrate => (3S)-Citryl-CoA. Reaction R01322. No gene is listed for this step.
13) (3S)-Citryl-CoA => Oxaloacetate + Acetyl-CoA. Reaction R00354. No gene is listed for this step.

[Further reactions]
  Acetyl-CoA => Malonyl-CoA. ATP + Acetyl-CoA + HCO3- <=> ADP + Orthophosphate + Malonyl-CoA (R00742, EC 6.4.1.2). Catalysed by acetyl-CoA carboxylase, biotin carboxylase subunit: accC (DEH84_14890); acetyl-CoA carboxylase carboxyl transferase subunit alpha: DEH84_06610; acetyl-CoA carboxylase carboxyl transferase subunit beta: DEH84_12190; acetyl-CoA carboxylase biotin carboxyl carrier protein: DEH84_14885.
  3-Hydroxypropionyl-CoA => Propenoyl-CoA. 3-Hydroxypropionyl-CoA <=> Propenoyl-CoA + H2O (R03045, EC 4.2.1.17). Catalysed by 3-hydroxyacyl-CoA dehydrogenase / enoyl-CoA hydratase / 3-hydroxybutyryl-CoA epimerase: DEH84_16665.
  Crotonoyl-CoA <=> (S)-3-Hydroxybutanoyl-CoA. (S)-3-Hydroxybutanoyl-CoA <=> Crotonoyl-CoA + H2O (R03026, EC 4.2.1.17). Catalysed by 3-hydroxyacyl-CoA dehydrogenase / enoyl-CoA hydratase / 3-hydroxybutyryl-CoA epimerase: DEH84_16665.
  (S)-3-Hydroxybutanoyl-CoA <=> Acetoacetyl-CoA. (S)-3-Hydroxybutanoyl-CoA + NAD+ <=> Acetoacetyl-CoA + NADH + H+ (R01975, EC 1.1.1.35). Catalysed by 3-hydroxyacyl-CoA dehydrogenase / enoyl-CoA hydratase / 3-hydroxybutyryl-CoA epimerase: DEH84_16665; 3-hydroxyacyl-CoA dehydrogenase: DEH84_01750, DEH84_02140, DEH84_05505, DEH84_15690.
  Acetoacetyl-CoA <=> Acetyl-CoA. 2 Acetyl-CoA <=> CoA + Acetoacetyl-CoA (R00238, EC 2.3.1.9). Catalysed by acetyl-CoA C-acetyltransferase: DEH84_02145, DEH84_02235, DEH84_09305, DEH84_11610, DEH84_12005, DEH84_15695, DEH84_16670.
  Acetoacetyl-CoA <=> (R)-3-Hydroxybutanoyl-CoA. (R)-3-Hydroxybutanoyl-CoA + NADP+ <=> Acetoacetyl-CoA + NADPH + H+ (R01977, EC 1.1.1.36). Catalysed by acetoacetyl-CoA reductase: DEH84_11605.
  alpha-D-Glucose => alpha-D-Glucose 6-phosphate. ATP + alpha-D-Glucose <=> ADP + alpha-D-Glucose 6-phosphate (R01786, EC 2.7.1.2). Catalysed by glucokinase: DEH84_11860, DEH84_11885.
  D-Ribulose 1,5-bisphosphate => 2-Phosphoglycolate + 3-Phospho-D-glycerate. D-Ribulose 1,5-bisphosphate + Oxygen <=> 3-Phospho-D-glycerate + 2-Phosphoglycolate (R03140, EC 4.1.1.39). Catalysed by ribulose-bisphosphate carboxylase large chain: rbcL; ribulose-bisphosphate carboxylase small chain: DEH84_11945.
  Hydrogen peroxide => Oxygen. 2 Hydrogen peroxide <=> Oxygen + 2 H2O (R00009, EC 1.11.1.6). Catalysed by catalase: DEH84_08525, DEH84_16350, DEH84_18490.
  Glycine => L-Serine. 5,10-Methylenetetrahydrofolate + Glycine + H2O <=> Tetrahydrofolate + L-Serine (R00945, EC 2.1.2.1). Catalysed by glycine hydroxymethyltransferase: glyA (DEH84_03220).
  CO2 <=> Formylmethanofuran. Formylmethanofuran + 2 Oxidized ferredoxin + H2O <=> Methanofuran + 2 Reduced ferredoxin + CO2 + 2 H+ (R03015, EC 1.2.7.12). Catalysed by formylmethanofuran dehydrogenase subunit A: DEH84_18930; formylmethanofuran dehydrogenase subunit B: DEH84_18935; formylmethanofuran dehydrogenase subunit C: DEH84_18920.
  Formylmethanofuran => 5-Formyl-5,6,7,8-tetrahydromethanopterin. Formylmethanofuran + 5,6,7,8-Tetrahydromethanopterin <=> Methanofuran + 5-Formyl-5,6,7,8-tetrahydromethanopterin (R03390, EC 2.3.1.101). Catalysed by formylmethanofuran--tetrahydromethanopterin N-formyltransferase: fhcD (DEH84_18925).
  5-Formyl-5,6,7,8-tetrahydromethanopterin <=> 5,10-Methenyltetrahydromethanopterin. 5,10-Methenyltetrahydromethanopterin + H2O <=> 5-Formyl-5,6,7,8-tetrahydromethanopterin + H+ (R03464, EC 3.5.4.27). Catalysed by methenyltetrahydromethanopterin cyclohydrolase: DEH84_18995.
  Acetate => Acetyl-CoA. ATP + Acetate + CoA <=> AMP + Diphosphate + Acetyl-CoA (R00235, EC 6.2.1.1). Catalysed by acetyl-CoA synthetase: acs (DEH84_11330).
  10-Formyltetrahydrofolate => 5,10-Methenyltetrahydrofolate. 5,10-Methenyltetrahydrofolate + H2O <=> 10-Formyltetrahydrofolate + H+ (R01655, EC 3.5.4.9). Catalysed by methylenetetrahydrofolate dehydrogenase (NADP+) / methenyltetrahydrofolate cyclohydrolase: DEH84_09045.
  5,10-Methenyltetrahydrofolate => 5,10-Methylenetetrahydrofolate. 5,10-Methylenetetrahydrofolate + NADP+ <=> 5,10-Methenyltetrahydrofolate + NADPH (R01220, EC 1.5.1.5). Catalysed by methylenetetrahydrofolate dehydrogenase (NADP+) / methenyltetrahydrofolate cyclohydrolase: DEH84_09045.
  5,10-Methylenetetrahydrofolate => 5-Methyltetrahydrofolate. 5-Methyltetrahydrofolate + NAD+ <=> 5,10-Methylenetetrahydrofolate + NADH + H+ (R07168, EC 1.5.1.54). Catalysed by methylenetetrahydrofolate reductase (NADH): metF (DEH84_17100).
  3-Oxopropanoate => Acetyl-CoA. 3-Oxopropanoate + CoA + NAD+ <=> Acetyl-CoA + CO2 + NADH + H+ (R00705, EC 1.2.1.18, 1.2.1.27). Catalysed by malonate-semialdehyde dehydrogenase (acetylating) / methylmalonate-semialdehyde dehydrogenase: mmsA (DEH84_03545).
  3-Oxopropanoate => Acetyl-CoA. 3-Oxopropanoate + CoA + NADP+ <=> Acetyl-CoA + CO2 + NADPH + H+ (R00706, EC 1.2.1.18). Catalysed by malonate-semialdehyde dehydrogenase (acetylating) / methylmalonate-semialdehyde dehydrogenase: mmsA.
  D-Ribose 5-phosphate <=> 5-Phospho-alpha-D-ribose 1-diphosphate. ATP + D-Ribose 5-phosphate <=> AMP + 5-Phospho-alpha-D-ribose 1-diphosphate (R01049, EC 2.7.6.1). Catalysed by ribose-phosphate pyrophosphokinase: DEH84_08990, DEH84_10825.
  2-Oxoglutarate <=> L-Glutamate. L-Glutamate + NADP+ + H2O <=> 2-Oxoglutarate + Ammonia + NADPH + H+ (R00248, EC 1.4.1.3). Catalysed by glutamate dehydrogenase (NAD(P)+): DEH84_12025, DEH84_13175, DEH84_16540.
  Pyruvate => Acetyl-CoA. Pyruvate + CoA + NAD+ <=> Acetyl-CoA + CO2 + NADH + H+ (R00209, EC 1.2.1.104). Catalysed by pyruvate dehydrogenase E1 component: aceE (DEH84_09060); dihydrolipoyl dehydrogenase: lpdA; pyruvate dehydrogenase E2 component (dihydrolipoyllysine-residue acetyltransferase): aceF (DEH84_09065).
  Succinate semialdehyde <=> 4-Hydroxybutanoic acid. 4-Hydroxybutanoic acid + NAD+ <=> Succinate semialdehyde + NADH + H+ (R01644, EC 1.1.1.61). Catalysed by 4-hydroxybutyrate dehydrogenase: DEH84_09325.
  2-Oxoglutarate => Succinyl-CoA. 2-Oxoglutarate + CoA + NAD+ <=> Succinyl-CoA + CO2 + NADH + H+ (R08549, EC 1.2.1.105). Catalysed by 2-oxoglutarate dehydrogenase E1 component: sucA; dihydrolipoyl dehydrogenase: lpdA; 2-oxoglutarate dehydrogenase E2 component (dihydrolipoamide succinyltransferase): DEH84_08940.
  alpha-D-Glucose 6-phosphate <=> beta-D-Fructose 6-phosphate (R02740, EC 5.3.1.9). Catalysed by glucose-6-phosphate isomerase: DEH84_03455.
  L-Serine => Ammonia + Pyruvate. L-Serine <=> Pyruvate + Ammonia (R00220, EC 4.3.1.17, 4.3.1.19). Catalysed by L-serine dehydratase: DEH84_00380; threonine dehydratase: ilvA (DEH84_15910).
  Formylmethanofuran => Formate. Formylmethanofuran + H2O <=> Formate + Methanofuran (R08060, EC 1.2.7.12). Catalysed by formylmethanofuran dehydrogenase subunit A: DEH84_18930; formylmethanofuran dehydrogenase subunit B: DEH84_18935; formylmethanofuran dehydrogenase subunit C: DEH84_18920.
  5,10-Methylenetetrahydromethanopterin => 5,10-Methenyltetrahydromethanopterin. 5,10-Methylenetetrahydromethanopterin + NADP+ <=> 5,10-Methenyltetrahydromethanopterin + NADPH (R08059, EC 1.5.1.-). Catalysed by methylene-tetrahydromethanopterin dehydrogenase: DEH84_19005.
  Formaldehyde => Formate. S-Formylglutathione + H2O <=> Formate + Glutathione (R00527, EC 3.1.2.12). Catalysed by S-formylglutathione hydrolase: fghA (DEH84_16450).
  Formaldehyde => Formate. S-(Hydroxymethyl)glutathione + NAD+ <=> S-Formylglutathione + NADH + H+ (R06983, EC 1.1.1.284). Catalysed by S-(hydroxymethyl)glutathione dehydrogenase / alcohol dehydrogenase: DEH84_16445.
  Formaldehyde => 5,10-Methylenetetrahydromethanopterin. 5,6,7,8-Tetrahydromethanopterin + Formaldehyde <=> 5,10-Methylenetetrahydromethanopterin + H2O (R08058, EC 4.2.1.147). Catalysed by 5,6,7,8-tetrahydromethanopterin hydro-lyase: fae (DEH84_18915).
  Formamide => Formate + Ammonia. Formamide + H2O <=> Formate + Ammonia (R00524, EC 3.5.1.49). Catalysed by formamidase: DEH84_04020.

The pathway described above: Carbon metabolism - Aquabacterium olei
KEGG pathway aon01200
Class: Pathway map

[Modules complete in this genome]
  Serine biosynthesis, glycerate-3P => serine (M00020)
  Cysteine biosynthesis, serine => cysteine (M00021)
  Citrate cycle, first carbon oxidation, oxaloacetate => 2-oxoglutarate (M00010)
  Citrate cycle, second carbon oxidation, 2-oxoglutarate => oxaloacetate (M00011)
  Glyoxylate cycle (M00012)
  Glycolysis, core module involving three-carbon compounds (M00002)
  PRPP biosynthesis, ribose-5P => PRPP (M00005)
  Pentose phosphate pathway, non-oxidative phase, fructose-6P => ribose-5P (M00007)
  Entner-Doudoroff pathway, glucose-6P => glyceraldehyde-3P + pyruvate (M00008)
  Citrate cycle (TCA cycle, Krebs cycle) (M00009)
  Glycine cleavage system (M00621)
  Phosphate acetyltransferase-acetate kinase pathway, acetyl-CoA => acetate (M00579)
  CAM (Crassulacean acid metabolism), dark (M00168)
  Pyruvate oxidation, pyruvate => acetyl-CoA (M00307)
  Reductive pentose phosphate cycle (Calvin cycle) (M00165)
  CAM (Crassulacean acid metabolism), light (M00169)
  Methylcitrate cycle (M00982)
